Inositol phosphate metabolism in Companilactobacillus farciminis
Subsystem of Lactobacillus farciminis strain 8-2 (Tjmoutinho/Lactobacillus), a genome-scale metabolic model of Companilactobacillus farciminis. It holds 4 reactions and 4 genes.
The model file names no subsystems; reactions are grouped by the subsystem or pathway that their identifiers have in BiGG, VMH, KEGG or MetaCyc, so a group may be only a fragment of its pathway.

- H2O + Inositol 1-phosphate → Phosphate + L-Inositol in the cytosol. 1D-myo-Inositol 1-phosphate phosphohydrolase (EC 3.1.3.25), encoded by 1612_._31_._peg_._1165.
- ATP + Inositol 1,3,4,6-tetrakisphosphate ⇌ ADP + Inositol 1,3,4,5,6-pentakisphosphate in the cytosol. ATP:1D-myo-inositol-1,3,4,6-tetrakisphosphate 5-phosphotransferase (EC 2.7.1.140), encoded by 1612_._31_._peg_._171 or 1612_._31_._peg_._652.
- H2O + Phytate ⇌ Phosphate + H+ + Inositol 1,2,3,5,6-pentakisphosphate in the cytosol. myo-inositol-hexakisphosphate 4-phosphohydrolase (EC 3.1.3.26, 3.1.3.62), encoded by 1612_._31_._peg_._209.
- H2O + Inositol 4-phosphate → Phosphate + L-Inositol in the cytosol. 1D-myo-Inositol 4-phosphate phosphohydrolase (EC 3.1.3.25), encoded by 1612_._31_._peg_._1165.

Genes: 1612_._31_._peg_._1165, 1612_._31_._peg_._171, 1612_._31_._peg_._652, 1612_._31_._peg_._209